AGORA2 Lactobacillus paracasei 32G: Cholesterol metabolism
Organism: Lactobacillus paracasei 32G
4 reactions and 5 genes.
Reactions are grouped by the subsystem they have in other AGORA2 strains.

- Dimethylallyl diphosphate + Isopentenyl diphosphate -> Geranyl diphosphate + Diphosphate in the cytoplasm. Dimethylallyltranstransferase (EC 2.5.1.1), encoded by unknown genes and LCA32G_RS08635 and unknown gene.
- Geranyl diphosphate + Isopentenyl diphosphate -> Farnesyl diphosphate + Diphosphate in the cytoplasm. Geranyltranstransferase (EC 2.5.1.10), encoded by (unknown gene and LCA32G_RS08635 and unknown genes or LCA32G_RS08635.
- Farnesyl diphosphate + Isopentenyl diphosphate -> 2-trans,6-trans,10-trans-geranylgeranyl diphosphate(3-) + Diphosphate in the cytoplasm. Farnesyltranstransferase (EC 2.5.1.29), encoded by WP_003576173.1 or LCA32G_RS11535 or LCA32G_RS11530.
- Farnesyl diphosphate + Isopentenyl diphosphate -> Diphosphate + trans,trans,cis-Geranylgeranyl diphosphate in the cytoplasm. Farnesyltranstransferase (Trans, Trans, Cis-Geranylgeranyl Diphosphate-Generating) (EC 2.5.1.-), encoded by LCA32G_RS08370.

Genes: LCA32G_RS08635, WP_003576173.1, LCA32G_RS11535, LCA32G_RS11530, LCA32G_RS08370